One subsystem of 1737424.61 (emmamglass/ProbioticsAndWomensHealth), a genome-scale metabolic model of Blautia massiliensis (ex Durand et al. 2017): 9 reactions and 8 genes.
The model file names no subsystems; reactions are grouped by the subsystem or pathway that their identifiers have in BiGG, VMH, KEGG or MetaCyc, so a group may be only a fragment of its pathway.
Gene identifiers with a prefix, such as blab:EYS05_12680, appear to be sequence matches in KEGG and can belong to other species.

- Pyruvate + Glyceraldehyde3-phosphate + H+ → CO2 + 1-deoxy-D-xylulose5-phosphate in the cytosol. 1-Deoxy-D-Xylulose-5-Phosphate Synthase (EC 2.2.1.7), encoded by blab:EYS05_12680.
- 4-Methyl-5--2-hydroxyethyl-thiazole + ATP ⇌ 4-Methyl-5--2-phosphoethyl-thiazole + ADP + H+ in the cytosol. Hydroxyethylthiazole Kinase (EC 2.7.1.50), encoded by blab:EYS05_08145.
- 4-Amino-2-methyl-5-diphosphomethylpyrimidine + H+ + 4-Methyl-5--2-phosphoethyl-thiazole ⇌ PPi + Thiamine phosphate in the cytosol. Tmp-Ppase (EC 2.5.1.3), encoded by rum:CK1_25280.
- Thiamine phosphate + H2O → Thiamin + Phosphate + H+ in the cytosol. Rxnqt-4191.D (EC 3.1.3.-, 3.1.3.100, 3.1.3.2), encoded by psuu:Psuf_007680 or blab:EYS05_09365.
- ATP + Thiamin ⇌ AMP + TPP + H+ in the cytosol. Thiamine Pyrophosphokinase (EC 2.7.6.2), encoded by blab:EYS05_09375.
- H2O + TPP ⇌ Phosphate + H+ + Thiamine phosphate in the cytosol. Thiamin Diphosphate Phosphohydrolase (EC 3.6.1.15), encoded by psuu:Psuf_007680 or blab:EYS05_09365.
- ATP + Thiamine phosphate → ADP + TPP in the cytosol. ATP:thiamin-phosphate phosphotransferase (EC 2.7.4.16), encoded by fcr:HYN56_03935.
- Toxopyrimidine + ATP ⇌ ADP + H+ + 4-Amino-5-phosphomethyl-2-methylpyrimidine in the cytosol. Hydroxymethylpyrimidine Kinase (Phosphorylating) (EC 2.7.1.49), encoded by rum:CK1_08250.
- 4-Amino-5-phosphomethyl-2-methylpyrimidine + ATP ⇌ ADP + 4-Amino-2-methyl-5-diphosphomethylpyrimidine in the cytosol. Hydroxymethylpyrimidine Phosphokinase (EC 2.7.4.7), encoded by rum:CK1_08250.

Genes: blab:EYS05_12680, blab:EYS05_08145, psuu:Psuf_007680, blab:EYS05_09365, fcr:HYN56_03935, rum:CK1_25280, blab:EYS05_09375, rum:CK1_08250

Subsystem: Thiamine metabolism